Model Exported from COBRA Toolbox (hongzhonglu/yeast_GEM_multi_omics_analysis): N-glycan biosynthesis
Organism: Saccharomyces cerevisiae S288C
12 reactions and 21 genes.

reaction | equation | compartment | EC | gene rule | PMID
alpha 1,2-mannosyltransferase | beta-D-mannosyldiacetylchitobiosyldiphosphodolichol + GDP-alpha-D-mannose + H+ => alpha-D-mannosyl-beta-D-mannosyldiacetylchitobiosyldiphosphodolichol + GDP | cytoplasm | - | KTR4 [YBR199W] or KTR3 [YBR205W] or KRE2 [YDR483W] or YUR1 [YJL139C] or KTR2 [YKR061W] or KTR5 [YNL029C] or KTR1 [YOR099W] or KTR6 [YPL053C] | -
beta-1,4 mannosyltransferase | GDP-alpha-D-mannose + N,N'-diacetylchitobiosyldiphosphodolichol => beta-D-mannosyldiacetylchitobiosyldiphosphodolichol + GDP + H+ | cytoplasm | - | ALG1 [YBR110W] | -
dolichyl-phosphate D-mannosyltransferase | dolichyl phosphate + GDP-alpha-D-mannose => dolichyl D-mannosyl phosphate + GDP + H+ | cytoplasm | - | DPM1 [YPR183W] | -
dolichyl-phosphate-mannose--protein mannosyltransferase | dolichyl D-mannosyl phosphate => dolichyl phosphate + mannan | cytoplasm | - | (PMT2 [YAL023C] and PMT1 [YDL095W]) or PMT5 [YDL093W] or PMT4 [YJR143C] or PMT3 [YOR321W] | -
Alpha-1,2-mannosyltransferase ALG9 (EC 2.4.1.259) (EC 2.4.1.261) (Asparagine-linked glycosylation protein 9) (Dol-P-Man:Man(6)GlcNAc(2)-PP-Dol alpha-1,2-mannosyltransferase) (Dol-P-Man:Man(8)GlcNAc(2)-PP-Dol alpha-1,2-mannosyltransferase) | dolichyl D-mannosyl phosphate + G10595 <=> dolichyl phosphate + G10596 | cytoplasm | - | ALG9 [YNL219C] | -
Alpha-1,2-mannosyltransferase ALG9 (EC 2.4.1.259) (EC 2.4.1.261) (Asparagine-linked glycosylation protein 9) (Dol-P-Man:Man(6)GlcNAc(2)-PP-Dol alpha-1,2-mannosyltransferase) (Dol-P-Man:Man(8)GlcNAc(2)-PP-Dol alpha-1,2-mannosyltransferase) | dolichyl D-mannosyl phosphate + G10597 <=> dolichyl phosphate + G00007 | cytoplasm | - | ALG9 [YNL219C] | -
Dol-P-Man:Man(7)GlcNAc(2)-PP-Dol alpha-1,6-mannosyltransferase (EC 2.4.1.260) (Asparagine-linked glycosylation protein 12) (Dolichyl-P-Man:Man(7)GlcNAc(2)-PP-dolichyl-alpha-1,6-mannosyltransferase) (Extracellular mutant protein 39) (Mannosyltransferase ALG12) | dolichyl D-mannosyl phosphate + G10596 <=> dolichyl phosphate + G10597 | cytoplasm | - | ALG12 [YNR030W] | -
dolichyl beta-D-glucosyl phosphate:D-Man-alpha-(1->2)-D-Man-alpha-(1->2)-D-Man-alpha-(1->3)-[D-Man-alpha-(1->2)-D-Man-alpha-(1->3)-[D-Man-alpha-(1->2)-D-Man-alpha-(1->6)]-D-Man-alpha-(1->6)]-D-Man-beta-(1->4)-D-GlcNAc-beta-(1->4)-D-GlcNAc-diphosphodolichol alpha-1,3-glucosyltransferase | H+ + Dolichyl beta-D-glucosyl phosphate + G00007 <=> dolichyl phosphate + G10598 | cytoplasm | - | ALG6 [YOR002W] | -
dolichyl beta-D-glucosyl phosphate:D-Glc-alpha-(1->3)-D-Man-alpha-(1->2)-D-Man-alpha-(1->2)-D-Man-alpha-(1->3)-[D-Man-alpha-(1->2)-D-Man-alpha-(1->3)-[D-Man-alpha-(1->2)-D-Man-alpha-(1->6)]-D-Man-alpha-(1->6)]-D-Man-beta-(1->4)-D-GlcNAc-beta-(1->4)-D-GlcNAc-diphosphodolichol alpha-1,3-glucosyltransferase | H+ + Dolichyl beta-D-glucosyl phosphate + G10598 <=> dolichyl phosphate + G10599 | cytoplasm | - | ALG8 [YOR067C] | -
Initiation-specific alpha-1,6-mannosyltransferase (EC 2.4.1.232) (Outer chain elongation protein 1) | GDP-alpha-D-mannose + G10694 <=> H+ + GDP + G01813 | cytoplasm | - | OCH1 [YGL038C] | -
GDP-mannose:glycolipid 1,2-alpha-D-mannosyltransferase | 2 GDP-alpha-D-mannose + G00005 <=> 2 H+ + 2 GDP + G10526 | cytoplasm | - | ALG11 [YNL048W] | -
GDP-mannose:glycolipid 1,2-alpha-D-mannosyltransferase | 2 GDP-alpha-D-mannose + G10526 <=> 2 H+ + 2 GDP + G00006 | cytoplasm | - | ALG11 [YNL048W] | -

Genes: KTR4, KTR3, KRE2, YUR1, KTR2, KTR5, KTR1, KTR6, ALG1, DPM1, PMT2, PMT1, PMT5, PMT4, PMT3, OCH1, ALG11, ALG9, ALG12, ALG6, ALG8